# De Novo Triacylglycerol Biosynthesis TG(i-21:0/16:0/19:0) (PW166127)

Organism: Bos taurus
Category: Metabolic
Propagated by homology from PW041765

## Summary
A triglyceride (TG, triacylglycerol, TAG, or triacylglyceride) is an ester derived from glycerol and three fatty acids. Triglycerides are the main constituents of body fat in humans and other animals, as well as vegetable fat. They are also present in the blood to enable the bidirectional transference of adipose fat and blood glucose from the liver, and are a major component of human skin oils. (Wikipedia) De novo biosynthesis of triglycerides is also known as the phosphatidic acid pathway, and it is mainly associated with the liver and adipose tissue. All membrane-localized enzymes are coloured dark green in the image. First, dihydroxyacetone phosphate (or glycerone phosphate) from glycolysis is used by the cytosolic enzyme glycerol-3-phosphate dehydrogenase [NAD(+)] to synthesize sn-glycerol 3-phosphate. Second, the mitochondrial outer membrane enzyme glycerol-3-phosphate acyltransferase esterifies an acyl-group to the sn-1 position of sn-glycerol 3-phosphate to form 1-acyl-sn-glycerol 3-phosphate (lysophosphatidic acid or LPA). The next three steps are localized to the endoplasmic reticulum membrane. The enzyme 1-acyl-sn-glycerol-3-phosphate acyltransferase converts LPA into phosphatidic acid (1,2-diacyl-sn-glycerol 3-phosphate) by esterifying an acyl-group to the sn-2 position of the glycerol backbone. Next, magnesium-dependent phosphatidate phosphatase catalyzes the conversion of phosphatidic acid into diacylglycerol. Last, the enzyme diacylglycerol O-acyltransferase synthesizes triacylglycerol from diacylglycerol and a fatty acyl-CoA.

## Reactions among these elements
1. PA(i-21:0/16:0) + Water => DG(i-21:0/16:0/0:0) + Phosphate; enzyme: Phosphatidate phosphatase
2. DG(i-21:0/16:0/0:0) + Nonadecanoyl-CoA => TG(i-21:0/16:0/19:0) + Coenzyme A; enzyme: Diacylglycerol O-acyltransferase
3. Dihydroxyacetone phosphate + NADH => Glycerol 3-phosphate + NAD; enzyme: Glycerol-3-phosphate dehydrogenase [NAD(+)], cytoplasmic (GPD1)
4. Isoheneicosanoyl-CoA + Glycerol 3-phosphate => Coenzyme A + LysoPA(i-21:0/0:0); enzyme: Glycerol-3-phosphate acyltransferase (GNPAT)

## Proteins
Glycerol-3-phosphate dehydrogenase [NAD(+)], cytoplasmic (GPD1, Q5EA88)

## Metabolites
Coenzyme A; DG(i-21:0/16:0/0:0); Dihydroxyacetone phosphate; Glycerol 3-phosphate; Hydrogen Ion; Isoheneicosanoyl-CoA; LysoPA(i-21:0/0:0); NAD; NADH; Nonadecanoyl-CoA; PA(i-21:0/16:0); Phosphate; TG(i-21:0/16:0/19:0); Water